One subsystem of 717960.3 (emmamglass/Bacterial_Pathogens_GENRE_Database), a genome-scale metabolic model of Faecalitalea cylindroides T2-87: 17 reactions and 26 genes.
The model file names no subsystems; reactions are grouped by the subsystem or pathway that their identifiers have in BiGG, VMH, KEGG or MetaCyc, so a group may be only a fragment of its pathway.
Identifiers like snu:SPNA45_01674 are KEGG genes, often of other species, which seem to stand in for this genome's matching genes.

1. Phosphogluconate Dehydrogenase (Decarboxylating), EC 1.1.1.351, 1.1.1.44
   6-Phospho-D-gluconate + NADP ⇌ D-Ribulose5-phosphate + NADPH + CO2  (cytosol)
   Genes: snu:SPNA45_01674

2. D-Arabino-Hex-3-Ulose-6-Phosphate Formaldehyde-Lyase (D-Ribulose-5-Phosphate-Forming), EC 4.1.2.43
   Formaldehyde + D-Ribulose5-phosphate ⇌ D-arabino-6-Phospho-hex-3-ulose  (cytosol)
   Genes: ciu:G4D55_16760 or euc:EC1_08720

3. D-Arabino-Hex-3-Ulose-6-Phosphate Isomerase, EC 5.3.1.27
   D-arabino-6-Phospho-hex-3-ulose ⇌ 6-O-phosphonato-beta-D-fructofuranose  (cytosol)
   Genes: erb:A4V01_19470

4. D-Fructose 6-phosphate:D-glyceraldehyde-3-phosphate glycolaldehyde transferase, EC 2.2.1.1
   D-Xylulose5-phosphate + D-Erythrose4-phosphate ⇌ Glyceraldehyde3-phosphate + 6-O-phosphonato-beta-D-fructofuranose  (cytosol)
   Genes: euc:EC1_08680 or apv:Apar_0129 or euc:EC1_08690

5. Transaldolase, EC 2.2.1.2
   Sedoheptulose7-phosphate + Glyceraldehyde3-phosphate ⇌ D-fructose-6-phosphate + D-Erythrose4-phosphate  (cytosol)
   Genes: jeh:EJN90_09390

6. Transketolase, EC 2.2.1.1
   D-Xylulose5-phosphate + alpha-D-Ribose 5-phosphate ⇌ Glyceraldehyde3-phosphate + Sedoheptulose7-phosphate  (cytosol)
   Genes: euc:EC1_08680 or apv:Apar_0129 or euc:EC1_08690

7. 2-Deoxy-D-Ribose-5-Phosphate Acetaldehyde-Lyase (D-Glyceraldehyde-3-Phosphate-Forming), EC 4.1.2.4
   deoxyribose-5-phosphate ⇌ Acetaldehyde + Glyceraldehyde3-phosphate  (cytosol)
   Genes: euc:EC1_18140

8. Erythrose-4-Phosphate Epimerase, EC 5.1.3.1
   D-Ribulose5-phosphate ⇌ D-Xylulose5-phosphate  (cytosol)
   Genes: euc:EC1_02390

9. 5-phosphoribose isomerase, EC 5.3.1.6
   ribose-5-phosphate ⇌ D-Ribulose5-phosphate  (cytosol)
   Genes: euc:EC1_16730

10. Ribokinase, EC 2.7.1.15
   D-Ribose + ATP ⇌ ADP + H+ + ribose-5-phosphate  (cytosol)
   Genes: pvl:AOB99_08105 or prag:EKN56_09695 or ddc:Dd586_3831 or anr:Ana3638_09170 or cpar:CUC49_12315 or phau:PH4a_17015

11. 5-phosphoribose pyrophosphorylase, EC 2.7.6.1
   ATP + ribose-5-phosphate ⇌ AMP + H+ + PRPP  (cytosol)
   Genes: aarg:Aargi30884_22300

12. ATP:(R)-glycerate 2-phosphotransferase, EC 2.7.1.-, 2.7.1.165, 2.7.1.31
   Glycerate + ATP ⇌ ADP + H+ + 2-Phospho-D-glycerate  (cytosol)
   Genes: euc:EC1_07970

13. 6-phospho-D-gluconate:NADP+ 2-oxidoreductase, EC 1.1.1.43
   NADP + 6-Phospho-D-gluconate ⇌ 6-Phospho-2-dehydro-D-gluconate + NADPH + H+  (cytosol)
   Genes: svc:STVA_44280

14. 6-Phospho-2-dehydro-D-gluconate:NAD+ 2-oxidoreductase, EC 1.1.1.43
   NAD + 6-Phospho-D-gluconate ⇌ 6-Phospho-2-dehydro-D-gluconate + NADH + H+  (cytosol)
   Genes: svc:STVA_44280

15. Phosphoglucomutase, EC 5.4.2.2, 5.4.2.7
   Ribose 1-phosphate ⇌ alpha-D-Ribose 5-phosphate  (cytosol)
   Genes: euc:EC1_12390 or scou:SCORR_v1c07590 or bprl:CL2_29560 or euc:EC1_09150 or ciu:G4D55_13565 or fro:AALO17_14070

16. 2-Deoxy-D-ribose 1-phosphate 1,5-phosphomutase, EC 5.4.2.7
   deoxyribose-1-phosphate ⇌ deoxyribose-5-phosphate  (cytosol)
   Genes: euc:EC1_12390 or bprl:CL2_29560 or ciu:G4D55_13565

17. Deoxyribokinase, EC 2.7.1.15
   deoxyribose-5-phosphate + ADP + H+ ⇌ Thyminose + ATP  (cytosol)
   Genes: pvl:AOB99_08105 or prag:EKN56_09695 or ddc:Dd586_3831 or anr:Ana3638_09170 or cpar:CUC49_12315 or phau:PH4a_17015

Genes: jeh:EJN90_09390, euc:EC1_08680, apv:Apar_0129, euc:EC1_08690, snu:SPNA45_01674, pvl:AOB99_08105, prag:EKN56_09695, ddc:Dd586_3831, anr:Ana3638_09170, cpar:CUC49_12315, phau:PH4a_17015, euc:EC1_07970, svc:STVA_44280, erb:A4V01_19470, euc:EC1_12390, scou:SCORR_v1c07590, bprl:CL2_29560, euc:EC1_09150, ciu:G4D55_13565, fro:AALO17_14070, aarg:Aargi30884_22300, ciu:G4D55_16760, euc:EC1_08720, euc:EC1_18140, euc:EC1_02390, euc:EC1_16730

Subsystem: Pentose phosphate pathway